AGORA2 Acinetobacter baumannii OIFC074: Glyoxylate and dicarboxylate metabolism
Organism: Acinetobacter baumannii OIFC074
14 reactions and 16 genes.

1. formamidase, EC 3.5.1.49
   Formamide + H2O → Formate + Ammonium  (cytosol)

2. Formate Dehydrogenase, EC 1.2.1.2
   Formate + NAD+ → CO2 + NADH  (cytosol)
   Genes: ACIN5074_RS19660 or ACIN5074_RS19665
   Rhea 15988; KEGG R00519; MetaNetX MNXR99475

3. glu-L[c]:ferredoxin oxidoreductase (transaminating), EC 1.4.7.1
   Oxidized ferredoxin + 2 L-glutamate ⇌ 2-Oxoglutarate + Reduced ferredoxin + L-glutamine  (cytosol)
   Genes: 903901.3.183_5.peg
   MetaNetX MNXR35431

4. Glyoxylate synthase, reversible, EC 2.3.3.9
   CoA + H+ + L-malate ⇌ Acetyl-CoA + glyoxylate + H2O  (cytosol)
   Genes: 903901.3.1347_45.peg
   MetaNetX MNXR3388

5. Glyoxylate Oxidase
   glyoxylate + H2O + NAD+ → 2 H+ + NADH + oxalate(2-)  (cytosol)
   Genes: ACIN5074_RS20450 or ACIN5074_RS22150 or ACIN5074_RS07655 or ACIN5074_RS16060 or ACIN5074_RS16335 or ACIN5074_RS18715
   MetaNetX MNXR100304

6. Glycolate dehydrogenase (NAD), EC 1.1.1.26
   glyoxylate + H+ + NADH → glycolate + NAD+  (cytosol)
   Genes: ACIN5074_RS06810 and ACIN5074_RS06810
   MetaNetX MNXR2759

7. Glycolate Dehydrogenase (NADP), EC 1.1.1.79
   glyoxylate + H+ + NADPH → glycolate + NADP+  (cytosol)
   Genes: ACIN5074_RS06810 and ACIN5074_RS06810
   Rhea 10995; KEGG R00465; MetaNetX MNXR100332

8. hydroxypyruvate isomerase, EC 5.3.1.22
   3-hydroxypyruvate ⇌ 2-Hydroxy-3-oxopropanoate  (cytosol)
   Genes: ACIN5074_RS15685
   MetaNetX MNXR3014

9. tartronate semialdehyde reductase irreversible
   2-Hydroxy-3-oxopropanoate + H+ + NADH → D-glycerate + NAD+  (cytosol)
   Genes: ACIN5074_RS16650

10. (R,R)-tartrate carboxy-lyase (D-glycerate-forming), EC 4.1.1.73
   H+ + L-tartrate ⇌ CO2 + D-glycerate  (cytosol)
   Genes: ACIN5074_RS18300 and ACIN5074_RS18300
   MetaNetX MNXR93735

11. tartronate semialdehyde reductase, NADP, EC 1.1.1.60
   2-Hydroxy-3-oxopropanoate + H+ + NADPH ⇌ D-glycerate + NADP+  (cytosol)
   Genes: ACIN5074_RS16650
   MetaNetX MNXR6034

12. Phosphoglycolate Phosphatase, EC 3.1.3.18
   2-phosphonatoglycolate(3-) + H2O → glycolate + phosphate  (cytosol)
   Genes: ACIN5074_RS18175 or ACIN5074_RS23045
   MetaNetX MNXR4193

13. tartrate dehydrogenase, EC 1.1.1.93
   NAD+ + L-tartrate ⇌ H+ + NADH + Oxaloglycolate  (cytosol)
   Genes: ACIN5074_RS18300 and ACIN5074_RS18300
   MetaNetX MNXR93883

14. meso-Tartaric acid:NAD+ oxidoreductase, EC 1.1.1.93
   NAD+ + meso-Tartrate ⇌ H+ + NADH + Oxaloglycolate  (cytosol)
   Genes: ACIN5074_RS18300 and ACIN5074_RS18300
   MetaNetX MNXR7120